Glyoxylate Metabolism in an organism or community that the file does not name
Subsystem of model (lasillje/MSC-Thermo), a genome-scale metabolic model of an organism or community that the file does not name. It holds 4 reactions.
The model file names no subsystems; reactions are grouped by the subsystem or pathway that their identifiers have in BiGG, VMH, KEGG or MetaCyc, so a group may be only a fragment of its pathway.

1. Glyoxalate carboligase, EC 4.1.1.47
   2 Glyoxylate + H2O → 2-Hydroxy-3-oxopropanoate + co2tot  (cytosol)

2. Glycerate kinase, EC 2.7.1.31
   ATP C10H12N5O13P3 + (R)-Glycerate → 3-Phospho-D-glycerate + ADP C10H12N5O10P2 + H+  (cytosol)

3. Glycolate dehydrogenase (NAD), EC 1.1.1.26, 1.1.1.29, 1.1.1.79
   Glyoxylate + NADH + H+ ⇌ Glycolate C2H3O3 + NAD+  (cytosol)

4. Glycolate dehydrogenase (NADP), EC 1.1.1.79
   Glyoxylate + NADPH + H+ ⇌ Glycolate C2H3O3 + NADP+  (cytosol)